Valine, leucine, and isoleucine metabolism in Bacillus cereus VD133
Subsystem of AGORA2 Bacillus cereus VD133, a genome-scale metabolic model of Bacillus cereus VD133, version 2.01. It holds 46 reactions and 62 genes.

reaction | equation | compartment | EC | gene rule | PMID
2MEBCOADH: (S)-2-methylbutanoyl-CoA:enzyme N6-(dihydrolipoyl)lysine S-(2-methylbutanoyl)transferase | 2-methylbutanoyl-CoA(4-) + dihydrolipoamide ⇌ S-(2-Methylbutanoyl)-dihydrolipoamide + CoA | cytosol | 2.3.1.168 | IIU_RS29350 | -
3MEBCOADH: 3-methylbutanoyl-CoA:enzyme N6-(dihydrolipoyl)lysine | dihydrolipoamide + Isovaleryl-CoA ⇌ S-(2-Methylbutanoyl)-dihydrolipoamide + CoA | cytosol | 2.3.1.168 | IIU_RS29350 | -
LPAMMBT2 | 2-Methyl-1-hydroxybutyl-TPP + lipoamide ⇌ S-(2-Methylbutanoyl)-dihydrolipoamide + Thiamine diphosphate | cytosol | 1.2.4.4 | IIU_RS29360 and IIU_RS29355 | -
3MOBDC2: Branched-chain alpha-keto acid dehydrogenase, E1 component, beta subunit (EC 1.2.4.4) | 3-methyl-2-oxobutanoate + H+ + Thiamine diphosphate → 2-Methyl-1-hydroxypropyl-TPP + CO2 | cytosol | 1.2.4.4 | IIU_RS29355 and IIU_RS29360 | -
LPAMMPT | 2-Methyl-1-hydroxypropyl-TPP + lipoamide ⇌ S-(2-Methylpropanoyl)-dihydrolipoamide + Thiamine diphosphate | cytosol | 1.2.4.4 | IIU_RS29360 and IIU_RS29355 | -
DHLCOALT: 2-methylpropanoyl-coa[c]:enzyme N6-(dihydrolipoyl)lysine | dihydrolipoamide + isobutyryl-CoA(4-) ⇌ S-(2-Methylpropanoyl)-dihydrolipoamide + CoA | cytosol | 2.3.1.168 | IIU_RS29350 | -
3MOPDC2: 3 methyl 2 oxopentanoate decarboxylase | 3-methyl-2-oxopentanoate + H+ + Thiamine diphosphate → 2-Methyl-1-hydroxybutyl-TPP + CO2 | cytosol | 1.2.4.4 | IIU_RS29355 and IIU_RS29360 | -
4MOPDC2: 4-methyl-2-oxopentanoate decarboxylase | 4-methyl-2-oxopentanoate + H+ + Thiamine diphosphate → 3-Methyl-1-hydroxybutyl-TPP + CO2 | cytosol | 1.2.4.4 | IIU_RS29360 and IIU_RS29355 | -
LPAMMBT | 3-Methyl-1-hydroxybutyl-TPP + lipoamide ⇌ S-(3-Methylbutanoyl)-dihydrolipoamide + Thiamine diphosphate | cytosol | 1.2.4.4 | IIU_RS29355 and IIU_RS29360 | -
ACHBPL: (S)-2-Aceto-2-hydroxybutanoate pyruvate-lyase (carboxylating) | 2-Oxobutanoate + Hydroxy ethyl Thiamin diphosphate ⇌ (S)-2-Aceto-2-hydroxybutanoate + Thiamine diphosphate | cytosol | 2.2.1.6 | 1053233.3.1270_6.peg or 1053233.3.1272_6.peg or 1053233.3.1273_8.peg or 1053233.3.6748_6.peg or 1053233.3.880_6.peg or 1053233.3.881_7.peg | -
2AHBUTI: (S)-2-Aceto-2-hydroxybutanoate isomerase | (S)-2-Aceto-2-hydroxybutanoate ⇌ (R)-3-Hydroxy-3-methyl-2-oxopentanoate | cytosol | 1.1.1.86, 5.4.99.3 | (WP_016109759.1 or IIU_RS04415 or IIU_RS06340) or (WP_016109759.1 or IIU_RS04415 or IIU_RS06340) | -
23DHMPO: (R)-2,3-Dihydroxy-3-methylpentanoate:NADP+ oxidoreductase | (R)-2,3-Dihydroxy-3-methylpentanoate + NADP+ ⇌ (R)-3-Hydroxy-3-methyl-2-oxopentanoate + H+ + NADPH | cytosol | 1.1.1.86 | (WP_016109759.1 or IIU_RS06340 or IIU_RS04415) or (IIU_RS06340 or IIU_RS04415 or WP_016109759.1) | -
KARA2: ketol-acid reductoisomerase (2-Acetolactate) | (S)-2-Aceto-2-hydroxybutanoate + H+ + NADPH ⇌ (R)-2,3-Dihydroxy-3-methylpentanoate + NADP+ | cytosol | 1.1.1.86 | 1053233.3.1274.peg or 1053233.3.882.peg | -
DHAD2: Dihydroxy-acid dehydratase (2,3-dihydroxy-3-methylpentanoate) | (R)-2,3-Dihydroxy-3-methylpentanoate → 3-methyl-2-oxopentanoate + H2O | cytosol | 4.2.1.9 | 1053233.3.1275.peg | -
ILETA: Isoleucine Transaminase | 2-Oxoglutarate + L-isoleucine ⇌ 3-methyl-2-oxopentanoate + L-glutamate | cytosol | 2.6.1.42 | 1053233.3.1268_18.peg or 1053233.3.879_18.peg | -
LEUTA: Leucine Transaminase | 2-Oxoglutarate + L-leucine ⇌ 4-methyl-2-oxopentanoate + L-glutamate | cytosol | 2.6.1.42, 2.6.1.6, 2.6.1.67 | 1053233.3.1268_18.peg or 1053233.3.879_18.peg | -
VALTA: Valine Transaminase | 2-Oxoglutarate + L-valine ⇌ 3-methyl-2-oxobutanoate + L-glutamate | cytosol | 2.6.1.42, 2.6.1.6 | 1053233.3.1268_18.peg or 1053233.3.879_18.peg | -
3MOBS: 3-methyl-2-oxobutanoate synthase | 3-Carboxy-3-hydroxy-4-methylpentanoate + CoA + H+ ⇌ 3-methyl-2-oxobutanoate + Acetyl-CoA + H2O | cytosol | 2.3.3.13, 4.1.3.12 | 1053233.3.883.peg | -
L_VALMOD: Valine dehydrogenase (NAD+) | H2O + NAD+ + L-valine ⇌ 3-methyl-2-oxobutanoate + H+ + NADH + Ammonium | cytosol | 1.4.1.23 | 1053233.3.5376.peg | -
ACLS_a: pyruvatethiamin diphosphate acetaldehydetransferase | H+ + Pyruvate + Thiamine diphosphate → CO2 + Hydroxy ethyl Thiamin diphosphate | cytosol | 2.2.1.6 | ((IIU_RS14345 or IIU_RS04405) and (IIU_RS06335 or WP_000822952.1 or IIU_RS04410)) or IIU_RS00810 or (IIU_RS23475 and IIU_RS23480) or WP_016109306.1 | -
ACLS_b: 2-Acetolactate pyruvate-lyase (carboxylating) | (S)-2-Acetolactate + Thiamine diphosphate ⇌ Hydroxy ethyl Thiamin diphosphate + Pyruvate | cytosol | 2.2.1.6 | 1053233.3.1270_6.peg or 1053233.3.1272_6.peg or 1053233.3.1273_8.peg or 1053233.3.6748_6.peg or 1053233.3.880_6.peg or 1053233.3.881_7.peg | -
ACLS: acetolactate synthase | H+ + 2 Pyruvate → (S)-2-Acetolactate + CO2 | cytosol | 2.2.1.6 | WP_016109306.1 | -
ALACI: (S)-2-Acetolactate isomerase | (S)-2-Acetolactate ⇌ 2-Oxo-3-hydroxyisovalerate | cytosol | 5.4.99.3, 1.1.1.86 | 1053233.3.1274.peg or 1053233.3.882.peg | -
KARA3: ketol-acid reductoisomerase (2,3-dihydroxy-3-methylbutanoate) | (R)-2,3-Dihydroxy-3-methylbutanoate + NADP+ ⇌ 2-Oxo-3-hydroxyisovalerate + H+ + NADPH | cytosol | 1.1.1.86 | 1053233.3.1274.peg or 1053233.3.882.peg | -
KARA1: ketol-acid reductoisomerase (2,3-dihydroxy-3-methylbutanoate) | (R)-2,3-Dihydroxy-3-methylbutanoate + NADP+ ⇌ (S)-2-Acetolactate + H+ + NADPH | cytosol | 1.1.1.86 | 1053233.3.1274.peg or 1053233.3.882.peg | -
LPAMS: Lipoamide synthase | S-Acetyldihydrolipoamide + Thiamine diphosphate → Hydroxy ethyl Thiamin diphosphate + lipoamide | cytosol | 1.2.4.1 | IIU_RS23480 and IIU_RS23475 | -
3HBCOAHL: 3-hydroxyisobutyryl-CoA hydrolase | (S)-3-Hydroxyisobutyryl-CoA + H2O → 3-hydroxy-2-methylpropanoate + CoA + H+ | cytosol | 3.1.2.4 | IIU_RS08915 or IIU_RS08915 | -
HIBD: 3 hydroxyisobutyrate dehydrogenase | 3-hydroxy-2-methylpropanoate + NAD+ → 2-methyl-3-oxopropanoate + H+ + NADH | cytosol | 1.1.1.31 | (WP_000719411.1 or IIU_RS08900 or WP_016111262.1) or (WP_000486378.1 or IIU_RS18310) or (WP_016111262.1 or WP_000719411.1 or IIU_RS08900) | -
MMSAD1: methylmalonate-semialdehyde dehydrogenase | 2-methyl-3-oxopropanoate + CoA + NAD+ → CO2 + NADH + Propanoyl-CoA | cytosol | 1.2.1.27 | IIU_RS08905 | -
ACOAD20: (S)-2-methylbutanoyl-CoA:oxygen 2,3-oxidoreductase | 2 2-methylbutanoyl-CoA(4-) + O2 → 2 2-methylcrotonoyl-CoA(4-) + 2 H2O | cytosol | 1.3.8.1 | IIU_RS18300 or IIU_RS20040 or IIU_RS08895 or IIU_RS20035 or IIU_RS12835 or WP_016111026.1 | -
ACOAD8: 3-Methylbutanoyl-CoA:(acceptor) 2,3-oxidoreductase | FAD + Isovaleryl-CoA ⇌ 3-methylbut-2-enoyl-CoA(4-) + FADH2 | cytosol | 1.3.8.4 | IIU_RS10020 | -
MCCCr: Methylcrotonyl-CoA carboxylase | 3-methylbut-2-enoyl-CoA(4-) + ATP + Bicarbonate ⇌ trans-3-methylglutaconyl-CoA(5-) + ADP + H+ + phosphate | cytosol | 6.4.1.4 | IIU_RS10045 and IIU_RS10025 | -
MGCOAH: (S)-3-Hydroxy-3-methylglutaryl-CoA hydro-lyase | Hydroxymethylglutaryl-CoA ⇌ trans-3-methylglutaconyl-CoA(5-) + H2O | cytosol | 4.2.1.18 | IIU_RS10040 or IIU_RS10040 | -
ACOADH2: acyl-CoA dehydrogenase (Isobutiryl-CoA) | 2 isobutyryl-CoA(4-) + O2 → 2 2-Methylprop-2-enoyl-CoA + 2 H2O | cytosol | 1.3.8.1 | IIU_RS20040 or IIU_RS08895 or IIU_RS18300 or WP_016111026.1 or IIU_RS12835 or IIU_RS20035 | -
ALAM: (2S)-alpha-Leucine 2,3-aminomutase | L-leucine ⇌ (3R)-beta-Leucine | cytosol | - | WP_016109928.1 or IIU_RS17560 or WP_000616750.1 | -
DHAD1: dihydroxy-acid dehydratase (2,3-dihydroxy-3-methylbutanoate) | (R)-2,3-Dihydroxy-3-methylbutanoate → 3-methyl-2-oxobutanoate + H2O | cytosol | 4.2.1.9 | 1053233.3.1275.peg | -
IPMD2: (2R,3S)-3-methylmalate:NAD+ oxidoreductase | D-erythro-3-Methylmalate + NAD+ → 2-Oxobutanoate + CO2 + NADH | cytosol | - | 1053233.3.884.peg | -
IPMDr: 3-isopropylmalate dehydrogenase (EC 1.1.1.85) | 3-Carboxy-2-hydroxy-4-methylpentanoate + NAD+ ⇌ 3-Carboxy-4-methyl-2-oxopentanoate + H+ + NADH | cytosol | 1.1.1.85 | 1053233.3.884.peg | -
OMCDC: 2-Oxo-4-methyl-3-carboxypentanoate decarboxylation | 3-Carboxy-4-methyl-2-oxopentanoate + H+ → 4-methyl-2-oxopentanoate + CO2 | cytosol | 1.1.1.85 | - | -
IPPMIa: 3-isopropylmalate dehydratase | 3-Carboxy-2-hydroxy-4-methylpentanoate ⇌ 2-Isopropylmaleate + H2O | cytosol | 4.2.1.33 | 1053233.3.885_15.peg or 1053233.3.886_16.peg | -
IPPMIb: 2-isopropylmalate hydratase | 2-Isopropylmaleate + H2O ⇌ 3-Carboxy-3-hydroxy-4-methylpentanoate | cytosol | 4.2.1.33 | 1053233.3.885_15.peg or 1053233.3.886_16.peg | -
LLEUD: L-leucine:NAD+ oxidoreductase(deaminating) irreversible | H2O + L-leucine + NAD+ → 4-methyl-2-oxopentanoate + H+ + NADH + Ammonium | cytosol | - | 1053233.3.5376.peg | -
L_ILE3MRi: ile-L[c]:nad[c]+ oxidoreductase(deaminating) irreversible | H2O + L-isoleucine + NAD+ → 3-methyl-2-oxopentanoate + H+ + NADH + Ammonium | cytosol | - | 1053233.3.5376.peg | -
MACCOAT: 2-Methylacetyl-CoA thiolase | 2-methylacetoacetyl-CoA(4-) + CoA → Acetyl-CoA + Propanoyl-CoA | cytosol | 2.3.1.16 | IIU_RS20050 or (IIU_RS18305 or IIU_RS21755 or IIU_RS23755) | -
MMCOAHL: (2R,3S)-2-methylmalyl-CoA hydro-lyase (2-methylfumaryl-CoA-forming) | L-erythro-3-Methylmalyl-CoA ⇌ H2O + H+ + Mesaconyl-CoA | cytosol | - | WP_016109925.1 or WP_016110025.1 or WP_000914181.1 or IIU_RS15755 or WP_000025015.1 or WP_000454179.1 or WP_000911292.1 | -
MMSAD3: methylmalonate-semialdehyde dehydrogenase (malonic semialdehyde) | CoA + 3-oxopropanoate + NAD+ → Acetyl-CoA + CO2 + NADH | cytosol | 1.2.1.27 | IIU_RS08905 | -